AGORA2 Streptococcus agalactiae CCUG 45061: Pentose phosphate pathway
Organism: Streptococcus agalactiae CCUG 45061
19 reactions and 28 genes.

reaction | equation | compartment | EC | gene rule | PMID
5DGLCNR: 5-dehydro-D-gluconate reductase | 5-Dehydro-D-gluconate + proton + Nicotinamide adenine dinucleotide phosphate - reduced <=> D-gluconate + Nicotinamide adenine dinucleotide phosphate | cytosol | 1.1.1.69 | WP_000139169.1 | -
DRBK: Deoxyribokinase | ATP + 2-deoxy-D-ribose => 2-deoxy-D-ribose 5-phosphate(2-) + ADP + proton | cytosol | 2.7.1.15 | SAG0075_RS111840 or WP_000065863.1 | -
DRPAr: 2-Deoxy-D-ribose-5-phosphate acetaldehyde-lyase | 2-deoxy-D-ribose 5-phosphate(2-) <=> Acetaldehyde + Glyceraldehyde 3-phosphate | cytosol | 4.1.2.4 | SAG0075_RS121875 | -
EDA_R: 2-dehydro-3-deoxy-D-gluconate-6-phosphate | 2-Dehydro-3-deoxy-D-gluconate 6-phosphate <=> Glyceraldehyde 3-phosphate + Pyruvate | cytosol | 4.1.2.14 | 1105267.3.1754_1.peg or 1105267.3.809_1.peg | -
TALA: Transaldolase | Glyceraldehyde 3-phosphate + Sedoheptulose 7-phosphate <=> D-Erythrose 4-phosphate + D-Fructose 6-phosphate | cytosol | 2.2.1.2 | 1105267.3.886_41.peg | -
FBA3: Sedoheptulose 1,7-bisphosphate D-glyceraldehyde-3-phosphate-lyase | Sedoheptulose 1,7-bisphosphate <=> Dihydroxyacetone phosphate + D-Erythrose 4-phosphate | cytosol | 4.1.2.13 | SAG0075_RS111880 | -
TKT2: Transketolase | D-Erythrose 4-phosphate + D-xylulose 5-phosphate(2-) <=> D-Fructose 6-phosphate + Glyceraldehyde 3-phosphate | cytosol | 2.2.1.1 | 1105267.3.1432_43.peg or 1105267.3.1433_44.peg or 1105267.3.981_42.peg | -
TKT1: Transketolase | alpha-D-Ribose 5-phosphate + D-xylulose 5-phosphate(2-) <=> Glyceraldehyde 3-phosphate + Sedoheptulose 7-phosphate | cytosol | 2.2.1.1 | 1105267.3.1432_43.peg or 1105267.3.1433_44.peg or 1105267.3.981_42.peg | -
PFK_3: ATPSedoheptulose 7-phosphate 1-phosphotransferase | ATP + Sedoheptulose 7-phosphate => ADP + proton + Sedoheptulose 1,7-bisphosphate | cytosol | 2.7.1.11 | SAG0075_RS114635 or SAG0075_RS117855 | -
r0570: 2-Deoxy-D-Ribose 1-Phosphate 1, 5-Phosphomutase Ec:5.4.2.7 | 2-Deoxy-D-ribose 1-phosphate <=> 2-deoxy-D-ribose 5-phosphate(2-) | cytosol | 5.4.2.7 | QOR44_RS05900 or SAG0075_RS121880 | -
HMR_9800: ATP:Sedoheptulose 1-Phosphotransferase | Sedoheptulose + ATP <=> Sedoheptulose 1-phosphate + ADP + proton | cytosol | 2.7.1.3 | SAG0075_RS114680 | -
PPM: Phosphopentomutase | alpha-D-Ribose 1-phosphate <=> alpha-D-Ribose 5-phosphate | cytosol | 5.4.2.-, 5.4.2.2, 5.4.2.7 | SAG0075_RS121880 or QOR44_RS05900 | -
PRPPS: Phosphoribosylpyrophosphate Synthetase | ATP + alpha-D-Ribose 5-phosphate <=> AMP + proton + 5-Phospho-alpha-D-ribose 1-diphosphate | cytosol | 2.7.6.1 | SAG0075_RS119020 or SAG0075_RS116200 | -
RPI: Ribose-5-Phosphate Isomerase | alpha-D-Ribose 5-phosphate <=> D-ribulose 5-phosphate(2-) | cytosol | 5.3.1.6 | 1105267.3.1387_39.peg | -
RPE: Ribulose 5-Phosphate 3-Epimerase | D-ribulose 5-phosphate(2-) <=> D-xylulose 5-phosphate(2-) | cytosol | 5.1.3.1 | (rpe or SAG0075_RS120220) or (WP_000139165.1 or SAG0075_RS118835) | -
XU5PG3PL: D-Xylulose 5-phosphate D-glyceraldehyde-3-phosphate-lyase | hydrogenphosphate + D-xylulose 5-phosphate(2-) => Acetyl phosphate + Glyceraldehyde 3-phosphate + Water | cytosol | 4.1.2.22 | SAG0075_RS117720 or WP_001288399.1 | -
RBK: Ribokinase | ATP + D-ribose => ADP + proton + alpha-D-Ribose 5-phosphate | cytosol | 2.7.1.15 | WP_000065863.1 or SAG0075_RS111840 | -
RBK_D: D-Ribulokinase | ATP + D-ribulose => ADP + proton + D-ribulose 5-phosphate(2-) | cytosol | 2.7.1.47 | SAG0075_RS114285 or WP_017646164.1 | -
XYLK: Xylulokinase | ATP + D-xylulose => ADP + proton + D-xylulose 5-phosphate(2-) | cytosol | 2.7.1.17 | SAG0075_RS117740 | -